De Novo Triacylglycerol Biosynthesis TG(18:1(11Z)/18:2(9Z,12Z)/24:0) (SMP0074913, PW075929)

Organism: Bos taurus
Category: Metabolic

Summary
A triglyceride (TG, triacylglycerol, TAG, or triacylglyceride) is an ester derived from glycerol and three fatty acids. Triglycerides are the main constituents of body fat in humans and other animals, as well as vegetable fat. They are also present in the blood to enable the bidirectional transference of adipose fat and blood glucose from the liver, and are a major component of human skin oils (Wikipedia). De novo biosynthesis of triglycerides is also known as the phosphatidic acid pathway, and it is mainly associated with the liver and adipose tissue. All membrane-localized enzymes are coloured dark green in the image. First, dihydroxyacetone phosphate (or glycerone phosphate) from glycolysis is used by the cytosolic enzyme glycerol-3-phosphate dehydrogenase [NAD(+)] to synthesize sn-glycerol 3-phosphate. Second, the mitochondrial outer membrane enzyme glycerol-3-phosphate acyltransferase esterifies an acyl-group to the sn-1 position of sn-glycerol 3-phosphate to form 1-acyl-sn-glycerol 3-phosphate (lysophosphatidic acid or LPA). The next three steps are localized to the endoplasmic reticulum membrane. The enzyme 1-acyl-sn-glycerol-3-phosphate acyltransferase converts LPA into phosphatidic acid (1,2-diacyl-sn-glycerol 3-phosphate) by esterifying an acyl-group to the sn-2 position of the glycerol backbone. Next, magnesium-dependent phosphatidate phosphatase catalyzes the conversion of phosphatidic acid into diacylglycerol. Last, the enzyme diacylglycerol O-acyltransferase synthesizes triacylglycerol from diacylglycerol and a fatty acyl-CoA.

Reactions
1. NADH + Dihydroxyacetone phosphate + Hydrogen Ion => NAD + Glycerol 3-phosphate; enzyme: Glycerol-3-phosphate dehydrogenase [NAD(+)], cytoplasmic (GPD1)
2. Glycerol 3-phosphate + cis-Vaccenoyl-CoA => Coenzyme A + LPA(18:1(11Z)/0:0); enzyme: Dihydroxyacetone phosphate acyltransferase (GNPAT)
3. Transport: LPA(18:1(11Z)/0:0) [Mitochondrial Outer Membrane] => LPA(18:1(11Z)/0:0) [Endoplasmic Reticulum Membrane]
4. Linoleoyl-CoA + LPA(18:1(11Z)/0:0) => Coenzyme A + PA(18:1(11Z)/18:2(9Z,12Z)); enzyme: 1-acyl-sn-glycerol-3-phosphate acyltransferase alpha (AGPAT1)
5. Water + PA(18:1(11Z)/18:2(9Z,12Z)) => DG(18:1(11Z)/18:2(9Z,12Z)/0:0) + Phosphate; enzyme: Lipin 1 (LPIN1)
6. Tetracosanoyl-CoA + DG(18:1(11Z)/18:2(9Z,12Z)/0:0) => Coenzyme A + TG(18:1(11Z)/18:2(9Z,12Z)/24:0); enzyme: Diacylglycerol O-acyltransferase 1 (DGAT1)

Linked pathways
Glycolysis via Dihydroxyacetone phosphate

Proteins
Glycerol-3-phosphate dehydrogenase [NAD(+)], cytoplasmic (GPD1, Q5EA88); Dihydroxyacetone phosphate acyltransferase (GNPAT, A4IF87); Lipin 1 (LPIN1, E1BPE8); Diacylglycerol O-acyltransferase 1 (DGAT1, Q8MK44); 1-acyl-sn-glycerol-3-phosphate acyltransferase alpha (AGPAT1, Q95JH2)

Metabolites
Coenzyme A; DG(18:1(11Z)/18:2(9Z,12Z)/0:0); Dihydroxyacetone phosphate; Glycerol 3-phosphate; Hydrogen Ion; LPA(18:1(11Z)/0:0); Linoleoyl-CoA; NAD; NADH; PA(18:1(11Z)/18:2(9Z,12Z)); Phosphate; TG(18:1(11Z)/18:2(9Z,12Z)/24:0); Tetracosanoyl-CoA; Water; cis-Vaccenoyl-CoA